# Cardiolipin Biosynthesis CL(10:0/11:0/14:0/a-17:0) (SMP0175979, PW177671)

Organism: Homo sapiens
Category: Metabolic

## Description
Cardiolipin (CL) is an important component of the inner mitochondrial membrane where it constitutes about 20% of the total lipid composition. It is essential for the optimal function of numerous enzymes that are involved in mitochondrial energy metabolism (Wikipedia). Cardiolipin biosynthesis occurs mainly in the mitochondria, but there also exists an alternative synthesis route for CDP-diacylglycerol that takes place in the endoplasmic reticulum. This second route may supplement this pathway. All membrane-localized enzymes are coloured dark green in the image. First, dihydroxyacetone phosphate (or glycerone phosphate) from glycolysis is used by the cytosolic enzyme glycerol-3-phosphate dehydrogenase [NAD(+)] to synthesize sn-glycerol 3-phosphate. Second, the mitochondrial outer membrane enzyme glycerol-3-phosphate acyltransferase esterifies an acyl-group to the sn-1 position of sn-glycerol 3-phosphate to form 1-acyl-sn-glycerol 3-phosphate (lysophosphatidic acid or LPA). Third, the enzyme 1-acyl-sn-glycerol-3-phosphate acyltransferase converts LPA into phosphatidic acid (PA or 1,2-diacyl-sn-glycerol 3-phosphate) by esterifying an acyl-group to the sn-2 position of the glycerol backbone. PA is then transferred to the inner mitochondrial membrane to continue cardiolipin synthesis. Fourth, magnesium-dependent phosphatidate cytidylyltransferase catalyzes the conversion of PA into CDP-diacylglycerol. Fifth, CDP-diacylglycerol--glycerol-3-phosphate 3-phosphatidyltransferase synthesizes phosphatidylglycerophosphate (PGP). Sixth, phosphatidylglycerophosphatase and protein-tyrosine phosphatase dephosphorylates PGP to form phosphatidylglycerol (PG). Last, cardiolipin synthase catalyzes the synthesis of cardiolipin by transferring a phosphatidyl group from a second CDP-diacylglycerol to PG. It requires a divalent metal cation cofactor.

## Reactions among these elements
1. Dihydroxyacetone phosphate + NADH => Glycerol 3-phosphate + NAD; catalysed by Glycerol-3-phosphate dehydrogenase [NAD(+)], cytoplasmic (GPD1)
2. Decanoyl-CoA + Glycerol 3-phosphate => Coenzyme A + LysoPA(10:0/0:0); catalysed by Glycerol-3-phosphate acyltransferase (GPAM), glycerol-3-phosphate acyltransferase

## Proteins
Glycerol-3-phosphate dehydrogenase [NAD(+)], cytoplasmic (GPD1, P21695); 1-Acyl-sn-glycerol-3-phosphate acyltransferase epsilon (AGPAT5, Q9NUQ2); Phosphatidate cytidylyltransferase 2 (CDS2, O95674); CDP-diacylglycerol--glycerol-3-phosphate 3-phosphatidyltransferase, mitochondrial (PGS1, Q32NB8); Phosphatidylglycerophosphatase and protein-tyrosine phosphatase 1 (PTPMT1, Q8WUK0); Cardiolipin synthase (CRLS1, Q9UJA2); Glycerol-3-phosphate acyltransferase

## Genes in the diagram
GPAM

## Metabolites
Coenzyme A; Cytidine monophosphate; Cytidine triphosphate; Decanoyl-CoA; Dihydroxyacetone phosphate; Glycerol 3-phosphate; Hydrogen Ion; LysoPA(10:0/0:0); NAD; NADH; PG(16:0/16:0); Phosphate; Pyrophosphate; Undecanoyl-CoA; Water

## References
PMID 16678169, PMID 21173190, PMID 22409430, PMID 18238778, PMID 16460752, PMID 24549054, PMID 7772607, PMID 14702039, PMID 17974005